AGORA2 Staphylococcus aureus M1520, a genome-scale metabolic model of Staphylococcus aureus M1520: subsystems with one or two reactions

Polycyclic aromatic hydrocarbon degradation
- 1-Hydroxy-2-naphthoate + 2 proton + Nicotinamide adenine dinucleotide - reduced + O2 → 1,2-Naphthalenediol + Carbon dioxide + Water + Nicotinamide adenine dinucleotide in the cytosol. Salicylate hydroxylase (EC 1.14.13.1), encoded by UEC_RS04635.
- proton + Nicotinamide adenine dinucleotide - reduced + O2 + Salicylic acid, o-Hydroxybenzoic acid → Catechol + Carbon dioxide + Water + Nicotinamide adenine dinucleotide in the cytosol. salicylate,NADH:oxygen oxidoreductase (1-hydroxylating, decarboxylating) (EC 1.14.13.1), encoded by UEC_RS04635.

Benzoate degradation
- 2-Hydroxymuconate ⇌ 4-Oxalocrotonate in the cytosol. 4-oxalocrotonate tautomerase (EC 5.3.2.6), encoded by UEC_RS12775.

Vitamin B6 metabolism
- Water + O-Phospho-4-hydroxy-L-threonine → 4-Hydroxy-L-threonine + hydrogenphosphate in the cytosol. 4-Hydroxy-L-threonine synthase (EC 4.2.3.1), encoded by UEC_RS12615.
- Glyceraldehyde 3-phosphate + L-glutamine + D-ribulose 5-phosphate(2-) → L-glutamate + 3 Water + proton + hydrogenphosphate + Pyridoxal 5-phosphate in the cytosol. Pyridoxine biosynthesis glutamine amidotransferase (EC 2.4.2.-), encoded by UEC_RS09105 or UEC_RS09100.

Aminobenzoate degradation
- 4-nitrophenyl phosphate(2-) + Water → proton + hydrogenphosphate + 4-Hydroxynitrobenzene, p-Nitrophenol in the cytosol. 4-Nitrophenyl phosphate phosphohydrolase (EC 3.1.3.1, 3.1.3.2, 3.1.3.41), encoded by UEC_RS06220.
- Benzamide + Water → benzoate + Ammonium in the cytosol. Acylamide aminohydrolase (EC 3.5.1.4), encoded by UEC_RS16405.

Methane metabolism
- formaldehyde + D-ribulose 5-phosphate(2-) ⇌ D-arabino-6-Phospho-hex-3-ulose in the cytosol. D-arabino-3-Hexulose 6-phosphate formaldehyde-lyase (EC 4.1.2.43), encoded by UEC_RS09350.
- D-arabino-6-Phospho-hex-3-ulose ⇌ D-Fructose 6-phosphate in the cytosol. 6-phospho-3-hexuloisomerase (EC 5.3.1.27), encoded by UEC_RS09355.

Oxidative phosphorylation
- 4 proton [cytosol] + 0.5 O2 [cytosol] + Ubiquinol-8 [cytosol] → Water [cytosol] + 4 proton [extracellular space] + Ubiquinone-8 [cytosol]. Cytochrome Cbb3 oxidase (Ubiquinol) (EC 1.10.3.10), encoded by 1158498.3.1462_10.peg or 1158498.3.1463_9.peg or 1158498.3.1464_11.peg or 1158498.3.1465_12.peg.
- Water + Diphosphate → proton + 2 hydrogenphosphate in the cytosol. Inorganic Diphosphatase (EC 3.6.1.1), encoded by UEC_RS15965.

tRNA Charging
- L-Glutamyl-tRNA(Glu) + proton + Nicotinamide adenine dinucleotide phosphate - reduced → L-Glutamate 1-semialdehyde + Nicotinamide adenine dinucleotide phosphate + tRNA (Glu) in the cytosol. glutamyl-tRNA reductase (EC 1.2.1.70), encoded by UEC_RS14575.
- ATP + L-glutamate + tRNA (Glu) → AMP + L-Glutamyl-tRNA(Glu) + Diphosphate in the cytosol. Glutamyl-tRNA synthetase (EC 6.1.1.17), encoded by UEC_RS09145.

Miscellaneous
- Carbon dioxide + Water ⇌ proton + Bicarbonate in the cytosol. Carboxylic Acid Dissociation (EC 4.2.1.1), no gene assigned.

Selenoamino acid metabolism
- Water + selenomethionine ⇌ 2-Oxobutanoate + Methaneselenol + Ammonium in the cytosol. Cystathionine Gamma-Lyase (EC 4.4.1.1), encoded by 1158498.3.967.peg.

Biosynthesis of siderophore group nonribosomal peptides
- Water + Isochorismate → 2,3-Dihydro-2,3-dihydroxybenzoate + Pyruvate in the cytosol. isochorismatase (EC 3.3.2.1), encoded by UEC_RS06310.

Nitrogen metabolism
- Nicotinamide adenine dinucleotide - reduced + 2 Nitric oxide + 2 O2 → proton + Nicotinamide adenine dinucleotide + 2 Nitrate in the cytosol. nitric oxide dioxygenase (EC 1.14.12.17), encoded by 1158498.3.772_88.peg.
- Nicotinamide adenine dinucleotide phosphate - reduced + 2 Nitric oxide + 2 O2 → proton + Nicotinamide adenine dinucleotide phosphate + 2 Nitrate in the cytosol. nitric oxide dioxygenase (EC 1.14.12.17), encoded by 1158498.3.772_88.peg.

Lipoate metabolism
- ATP + Lipoate ⇌ lipoyl-AMP(1-) + Diphosphate in the cytosol. RE1944 (EC 2.3.1.65), encoded by UEC_RS11135 or UEC_RS08205.

Sulfur metabolism
- 5 proton + 3 Nicotinamide adenine dinucleotide phosphate - reduced + Sulfite → 3 Water + Hydrogen sulfide + 3 Nicotinamide adenine dinucleotide phosphate in the cytosol. sulfite reductase (NADPH2) (EC 1.8.1.2), encoded by 1158498.3.448_15.peg.
- proton + Nicotinamide adenine dinucleotide phosphate - reduced + Oxidized thioredoxin ⇌ Nicotinamide adenine dinucleotide phosphate + Reduced thioredoxin in the cytosol. Thioredoxin reductase (EC 1.8.1.9), encoded by UEC_RS13340 or UEC_RS10295 or UEC_RS04970.

Others
- Water + Peptide-L-methionine + Oxidized thioredoxin ⇌ Peptide-L-methionine (R)-S-oxide + Reduced thioredoxin in the cytosol. Peptide-methionine thioredoxin-disulfide S-oxidoreductase, encoded by UEC_RS13075.